A KEGG organism pathway
Organism: Nakamurella multipartita (Prokaryotes > Bacteria > Actinomycetota > Nakamurella) (part 2 of 2)
The steps and any description are KEGG's general ones. This genome's genes are matched to them by orthology.

Further reactions
L-Glutamate <=> L-Glutamine. 2 L-Glutamate + NADP+ <=> L-Glutamine + 2-Oxoglutarate + NADPH + H+ (R00114, EC 1.4.1.13). Catalysed by glutamate synthase (NADPH) large chain: Namu_3072; glutamate synthase (NADPH) small chain: Namu_3071.
L-Glutamate <=> 2-Oxoglutarate. L-Glutamate + NAD+ + H2O <=> 2-Oxoglutarate + Ammonia + NADH + H+ (R00243, EC 1.4.1.2). Catalysed by glutamate dehydrogenase: Namu_1819.
2-Oxoglutarate <=> Succinyl-CoA. 2-Oxoglutarate + CoA + NAD+ <=> Succinyl-CoA + CO2 + NADH + H+ (R08549, EC 1.2.1.105). Catalysed by dihydrolipoyl dehydrogenase: Namu_1865, Namu_4108; multifunctional 2-oxoglutarate metabolism enzyme: Namu_1428.
L-Glutamate <=> 4-Aminobutanoate. L-Glutamate <=> 4-Aminobutanoate + CO2 (R00261, EC 4.1.1.15). Catalysed by glutamate decarboxylase: Namu_5339.
4-Aminobutanoate <=> Succinate semialdehyde. 4-Aminobutanoate + 2-Oxoglutarate <=> Succinate semialdehyde + L-Glutamate (R01648, EC 2.6.1.19). Catalysed by 4-aminobutyrate aminotransferase / (S)-3-amino-2-methylpropionate transaminase / 5-aminovalerate transaminase: Namu_4960.
L-Glutamate <=> L-Glutamyl-tRNA(Glu). tRNA(Glu) + L-Glutamate + ATP <=> L-Glutamyl-tRNA(Glu) + Diphosphate + AMP (R05578, EC 6.1.1.17). Catalysed by glutamyl-tRNA synthetase: Namu_0570, Namu_1475.
L-Glutamyl-tRNA(Glu) <=> (S)-4-Amino-5-oxopentanoate. L-Glutamyl-tRNA(Glu) + NADPH + H+ <=> (S)-4-Amino-5-oxopentanoate + tRNA(Glu) + NADP+ (R04109, EC 1.2.1.70). Catalysed by glutamyl-tRNA reductase: Namu_1549.
(S)-4-Amino-5-oxopentanoate <=> 5-Aminolevulinate. 5-Aminolevulinate <=> (S)-4-Amino-5-oxopentanoate (R02272, EC 5.4.3.8). Catalysed by glutamate-1-semialdehyde 2,1-aminomutase: Namu_1541.
5-Aminolevulinate <=> Porphobilinogen. 2 5-Aminolevulinate <=> Porphobilinogen + 2 H2O (R00036, EC 4.2.1.24). Catalysed by porphobilinogen synthase: Namu_1542.
Porphobilinogen <=> Hydroxymethylbilane. 4 Porphobilinogen + H2O <=> Hydroxymethylbilane + 4 Ammonia (R00084, EC 2.5.1.61). Catalysed by hydroxymethylbilane synthase: Namu_1544.
Hydroxymethylbilane <=> Uroporphyrinogen III. Hydroxymethylbilane <=> Uroporphyrinogen III + H2O (R03165, EC 4.2.1.75). Catalysed by uroporphyrinogen-III synthase: Namu_1543, Namu_2282; uroporphyrinogen III methyltransferase / synthase: Namu_0920.
Uroporphyrinogen III <=> Precorrin 2. 2 S-Adenosyl-L-methionine + Uroporphyrinogen III <=> 2 S-Adenosyl-L-homocysteine + Precorrin 2 (R03194, EC 2.1.1.107). Catalysed by uroporphyrin-III C-methyltransferase / precorrin-2 dehydrogenase / sirohydrochlorin ferrochelatase: Namu_2248; uroporphyrin-III C-methyltransferase: Namu_0162; uroporphyrinogen III methyltransferase / synthase: Namu_0920.
Precorrin 2 <=> Sirohydrochlorin. Precorrin 2 + NAD+ <=> Sirohydrochlorin + NADH + H+ (R03947, EC 1.3.1.76). Catalysed by uroporphyrin-III C-methyltransferase / precorrin-2 dehydrogenase / sirohydrochlorin ferrochelatase: Namu_2248.
Isocitrate <=> Glyoxylate. Isocitrate <=> Succinate + Glyoxylate (R00479, EC 4.1.3.1). Catalysed by isocitrate/methylisocitrate lyase: Namu_0999.
3-Phospho-D-glycerate <=> 3-Phosphonooxypyruvate. 3-Phospho-D-glycerate + NAD+ <=> 3-Phosphonooxypyruvate + NADH + H+ (R01513, EC 1.1.1.95). Catalysed by D-3-phosphoglycerate dehydrogenase / 2-oxoglutarate reductase: Namu_1471.
Glycerone phosphate <=> Methylglyoxal. Glycerone phosphate <=> Methylglyoxal + Orthophosphate (R01016, EC 4.2.3.3). Catalysed by methylglyoxal synthase: Namu_3450.
D-Fructose 6-phosphate <=> D-Fructose 1,6-bisphosphate. Diphosphate + D-Fructose 6-phosphate <=> Orthophosphate + D-Fructose 1,6-bisphosphate (R00764, EC 2.7.1.90). Catalysed by diphosphate-dependent phosphofructokinase: Namu_1832.
D-Ribose 5-phosphate <=> 5-Phospho-alpha-D-ribose 1-diphosphate. ATP + D-Ribose 5-phosphate <=> AMP + 5-Phospho-alpha-D-ribose 1-diphosphate (R01049, EC 2.7.6.1). Catalysed by ribose-phosphate pyrophosphokinase: Namu_4527.
L-Serine <=> O-Acetyl-L-serine. L-Serine + Acetyl-CoA <=> O-Acetyl-L-serine + CoA (R00586, EC 2.3.1.30). Catalysed by serine O-acetyltransferase: Namu_1670, Namu_3306.
Hydrogen sulfide + O-Acetyl-L-serine <=> Acetate + L-Cysteine. O-Acetyl-L-serine + Hydrogen sulfide <=> L-Cysteine + Acetate (R00897, EC 2.5.1.47). Catalysed by cysteine synthase: Namu_1671.
L-Serine <=> 5,10-Methylenetetrahydromethanopterin. L-Serine + 5,6,7,8-Tetrahydromethanopterin <=> 5,10-Methylenetetrahydromethanopterin + Glycine + H2O (R09099, EC 2.1.2.1). Catalysed by glycine hydroxymethyltransferase: Namu_0657.
2-Phospho-D-glycerate <=> 3-Phospho-D-glycerate (R01518, EC 5.4.2.11). Catalysed by 2,3-bisphosphoglycerate-dependent phosphoglycerate mutase: Namu_4931.
alpha-D-Glucose 6-phosphate <=> beta-D-Fructose 6-phosphate (R02740, EC 5.3.1.9). Catalysed by glucose-6-phosphate isomerase: Namu_3177; glucose-6-phosphate isomerase, archaeal: Namu_1526.
Homogentisate <=> 4-Maleylacetoacetate. Homogentisate + Oxygen <=> 4-Maleylacetoacetate (R02519, EC 1.13.11.5). Catalysed by homogentisate 1,2-dioxygenase: Namu_0530.
Maleylpyruvate <=> 3-Fumarylpyruvate (R03868, EC 5.2.1.4). Catalysed by maleylpyruvate isomerase: Namu_2994.
Formate <=> CO2. Formate + NAD+ <=> H+ + CO2 + NADH (R00519, EC 1.17.1.9). Catalysed by formate dehydrogenase major subunit: Namu_5276; formate dehydrogenase iron-sulfur subunit: Namu_5277.
4-Hydroxybenzoate <=> 3,4-Dihydroxybenzoate. 4-Hydroxybenzoate + Oxygen + NADPH + H+ <=> 3,4-Dihydroxybenzoate + NADP+ + H2O (R01298, EC 1.14.13.2). Catalysed by p-hydroxybenzoate 3-monooxygenase: Namu_3851.
Formaldehyde <=> Formate. Formaldehyde + NAD+ + H2O <=> Formate + NADH + H+ (R00604, EC 1.2.1.46). Catalysed by glutathione-independent formaldehyde dehydrogenase: Namu_4806.
Formaldehyde <=> Formate. 2 Formaldehyde + H2O <=> Formate + Methanol (R00614, EC 1.2.98.1). Catalysed by formaldehyde dismutase / methanol dehydrogenase: Namu_0777.
2,6-Dihydroxypyridine <=> 2,3,6-Trihydroxypyridine. 2,6-Dihydroxypyridine + Oxygen + NADH + H+ <=> 2,3,6-Trihydroxypyridine + NAD+ + H2O (R04130, EC 1.14.13.10). Catalysed by 2,6-dihydroxypyridine 3-monooxygenase: Namu_4899.
Coenzyme F420 <=> Reduced coenzyme F420. Coenzyme F420 + Hydrogen <=> Reduced coenzyme F420 (R03025, EC 1.12.98.1). Catalysed by coenzyme F420 hydrogenase subunit beta: Namu_4481.
D-Gluconic acid <=> 6-Phospho-D-gluconate. ATP + D-Gluconic acid <=> ADP + 6-Phospho-D-gluconate (R01737, EC 2.7.1.12). Catalysed by gluconokinase: Namu_4788.
L-Aspartate 4-semialdehyde <=> (2S,4S)-4-Hydroxy-2,3,4,5-tetrahydrodipicolinate. L-Aspartate 4-semialdehyde + Pyruvate <=> (2S,4S)-4-Hydroxy-2,3,4,5-tetrahydrodipicolinate + H2O (R10147, EC 4.3.3.7). Catalysed by 4-hydroxy-tetrahydrodipicolinate synthase: Namu_0601, Namu_2241.
3-Oxopimeloyl-CoA <=> Glutaryl-CoA. 3-Oxopimeloyl-CoA + CoA <=> Glutaryl-CoA + Acetyl-CoA (R05586, EC 2.3.1.16). Catalysed by acetyl-CoA acyltransferase: Namu_3548, Namu_5371.
Xanthine <=> Urate. Xanthine + NAD+ + H2O <=> Urate + NADH + H+ (R02103, EC 1.17.1.4). Catalysed by xanthine dehydrogenase small subunit: Namu_0259; xanthine dehydrogenase large subunit: Namu_0258.
Urate <=> 5-Hydroxyisourate. Urate + Oxygen + H2O <=> 5-Hydroxyisourate + Hydrogen peroxide (R02106, EC 1.7.3.3). Catalysed by urate oxidase: Namu_0238, Namu_0250.
5-Hydroxyisourate <=> 5-Hydroxy-2-oxo-4-ureido-2,5-dihydro-1H-imidazole-5-carboxylate. 5-Hydroxyisourate + H2O <=> 5-Hydroxy-2-oxo-4-ureido-2,5-dihydro-1H-imidazole-5-carboxylate (R06601, EC 3.5.2.17). Catalysed by 5-hydroxyisourate hydrolase: Namu_0237, Namu_0251.
(S)-Allantoin <=> Allantoate. (S)-Allantoin + H2O <=> Allantoate (R02425, EC 3.5.2.5). Catalysed by allantoinase: Namu_0235.
Allantoate <=> (S)-Ureidoglycolate + Urea. Allantoate + H2O <=> (S)-Ureidoglycolate + Urea (R02422, EC 3.5.3.4). Catalysed by allantoicase: Namu_0236.
Urea <=> HCO3- + Ammonia. Urea + 2 H2O <=> HCO3- + 2 Ammonia (R13420, EC 3.5.1.5). Catalysed by urease subunit alpha: Namu_0270; urease subunit beta: Namu_0269; urease subunit gamma: Namu_0268.
Ammonia <=> L-Glutamine. ATP + L-Glutamate + Ammonia <=> ADP + Orthophosphate + L-Glutamine (R00253, EC 6.3.1.2). Catalysed by glutamine synthetase: Namu_0107, Namu_0173, Namu_1915, Namu_3262.
(S)-Ureidoglycine <=> (S)-Ureidoglycolate. (S)-Ureidoglycine + H2O <=> (S)-Ureidoglycolate + Ammonia (R05554, EC 3.5.3.26). Catalysed by (S)-ureidoglycine aminohydrolase: Namu_0241.
(S)-Allantoin <=> (R)(-)-Allantoin (R03925, EC 5.1.99.3). Catalysed by allantoin racemase: Namu_1813.
1,3,7-Trimethyluric acid <=> 3,6,8-Trimethylallantoin. 1,3,7-Trimethyluric acid + Oxygen + 2 H2O <=> 3,6,8-Trimethylallantoin + CO2 + Hydrogen peroxide (R07981, EC 1.7.3.3). Catalysed by urate oxidase: Namu_0238, Namu_0250.
Acrylic acid <=> Acrylamide. Acrylic acid + Ammonia <=> Acrylamide + H2O (R05551, EC 3.5.1.4). Catalysed by amidase: Namu_4870.
3'-Phosphoadenylyl sulfate <=> Adenylyl sulfate. 3'-Phosphoadenylyl sulfate + H2O <=> Adenylyl sulfate + Orthophosphate (R00508, EC 3.1.3.7). Catalysed by bifunctional oligoribonuclease and PAP phosphatase NrnA: Namu_2210.
O-Succinyl-L-homoserine + Hydrogen sulfide <=> L-Homocysteine + Succinate (R01288, EC 2.5.1.48). Catalysed by cystathionine gamma-synthase: Namu_3959, Namu_4420.
Hydrogen sulfide <=> Polysulfide. n Hydrogen sulfide + n Quinone <=> Polysulfide + n Hydroquinone (R10152, EC 1.8.5.4). Catalysed by sulfide:quinone oxidoreductase: Namu_0350.
3-Oxoadipate <=> 2-Maleylacetate. 3-Oxoadipate + NAD+ <=> 2-Maleylacetate + NADH + H+ (R02988, EC 1.3.1.32). Catalysed by maleylacetate reductase: Namu_4672.
3-Oxoadipate <=> 2-Maleylacetate. 3-Oxoadipate + NADP+ <=> 2-Maleylacetate + NADPH + H+ (R02989, EC 1.3.1.32). Catalysed by maleylacetate reductase: Namu_4672.
3-Oxoadipate <=> 3-Oxoadipyl-CoA. Succinyl-CoA + 3-Oxoadipate <=> Succinate + 3-Oxoadipyl-CoA (R02990, EC 2.8.3.6). Catalysed by 3-oxoadipate CoA-transferase, alpha subunit: Namu_1113; 3-oxoadipate CoA-transferase, beta subunit: Namu_1112.
Thiosulfate <=> Sulfite. Thiosulfate + Cyanide ion <=> Sulfite + Thiocyanate (R01931, EC 2.8.1.1). Catalysed by thiosulfate/3-mercaptopyruvate sulfurtransferase: Namu_3789, Namu_4986.
Parapyruvate <=> Pyruvate. Parapyruvate <=> 2 Pyruvate (R00008, EC 4.1.3.17). Catalysed by 4-hydroxy-4-methyl-2-oxoglutarate aldolase: Namu_3330.
D-Glucose 1-phosphate <=> UDP-glucose. UTP + D-Glucose 1-phosphate <=> Diphosphate + UDP-glucose (R00289, EC 2.7.7.9). Catalysed by UTP--glucose-1-phosphate uridylyltransferase: Namu_1767, Namu_4019.
UDP-glucose <=> UDP-glucuronate. UDP-glucose + H2O + 2 NAD+ <=> UDP-glucuronate + 2 NADH + 2 H+ (R00286, EC 1.1.1.22). Catalysed by UDPglucose 6-dehydrogenase: Namu_4461.
4-Carboxy-4-hydroxy-2-oxoadipate <=> Pyruvate + Oxaloacetate. 4-Carboxy-4-hydroxy-2-oxoadipate <=> Oxaloacetate + Pyruvate (R00350, EC 4.1.3.17). Catalysed by 4-hydroxy-4-methyl-2-oxoglutarate aldolase: Namu_3330.
O-Phospho-L-serine <=> L-Serine. O-Phospho-L-serine + H2O <=> L-Serine + Orthophosphate (R00582, EC 3.1.3.3). Catalysed by phosphoserine phosphatase: Namu_1688.
Ethanol <=> Acetaldehyde. Ethanol + NAD+ <=> Acetaldehyde + NADH + H+ (R00754, EC 1.1.1.1). Catalysed by alcohol dehydrogenase: Namu_4805; acetaldehyde dehydrogenase / alcohol dehydrogenase: Namu_3211; alcohol dehydrogenase, propanol-preferring: Namu_4805, Namu_1805.
D-Fructose 1-phosphate <=> Glycerone phosphate. D-Fructose 1-phosphate <=> Glycerone phosphate + D-Glyceraldehyde (R02568, EC 4.1.2.13). Catalysed by fructose-bisphosphate aldolase, class II: Namu_3438, Namu_5147.
alpha-D-Glucose <=> beta-D-Glucose (R01602, EC 5.1.3.3). Catalysed by aldose 1-epimerase: Namu_4435.
beta-D-Glucose <=> D-Glucono-1,5-lactone. beta-D-Glucose + NAD+ <=> D-Glucono-1,5-lactone + NADH + H+ (R01520, EC 1.1.1.47). Catalysed by glucose 1-dehydrogenase: Namu_1837.
beta-D-Glucose <=> D-Glucono-1,5-lactone. beta-D-Glucose + NADP+ <=> D-Glucono-1,5-lactone + NADPH + H+ (R01521, EC 1.1.1.47). Catalysed by glucose 1-dehydrogenase: Namu_1837.
beta-D-Glucose <=> beta-D-Glucose 6-phosphate. ATP + beta-D-Glucose <=> ADP + beta-D-Glucose 6-phosphate (R01600, EC 2.7.1.2). Catalysed by glucokinase: Namu_0679; glucokinase: Namu_3230.
beta-D-Glucose <=> beta-D-Glucose 6-phosphate. Polyphosphate + beta-D-Glucose <=> Polyphosphate + beta-D-Glucose 6-phosphate (R02187, EC 2.7.1.63). Catalysed by polyphosphate glucokinase: Namu_3763.
alpha-D-Glucose <=> alpha-D-Glucose 6-phosphate. ATP + alpha-D-Glucose <=> ADP + alpha-D-Glucose 6-phosphate (R01786, EC 2.7.1.2). Catalysed by glucokinase: Namu_0679; glucokinase: Namu_3230.
alpha-D-Glucose <=> alpha-D-Glucose 6-phosphate. Polyphosphate + alpha-D-Glucose <=> Polyphosphate + alpha-D-Glucose 6-phosphate (R02189, EC 2.7.1.63). Catalysed by polyphosphate glucokinase: Namu_3763.
D-Glucose 1-phosphate <=> alpha-D-Glucose 6-phosphate (R00959, EC 5.4.2.2). Catalysed by phosphoglucomutase: Namu_5012.
Butanal <=> Butanoyl-CoA. Butanal + CoA + NAD+ <=> Butanoyl-CoA + NADH + H+ (R01172, EC 1.2.1.10). Catalysed by acetaldehyde dehydrogenase (acetylating): Namu_2344; acetaldehyde dehydrogenase / alcohol dehydrogenase: Namu_3211; acetaldehyde dehydrogenase: Namu_4082.
myo-Inositol <=> 2,4,6/3,5-Pentahydroxycyclohexanone. myo-Inositol + NAD+ <=> 2,4,6/3,5-Pentahydroxycyclohexanone + NADH + H+ (R01183, EC 1.1.1.18). Catalysed by myo-inositol 2-dehydrogenase / D-chiro-inositol 1-dehydrogenase: Namu_1848, Namu_3353, Namu_4534.
2,4,6/3,5-Pentahydroxycyclohexanone <=> 3D-3,5/4-Trihydroxycyclohexane-1,2-dione. 2,4,6/3,5-Pentahydroxycyclohexanone <=> 3D-3,5/4-Trihydroxycyclohexane-1,2-dione + H2O (R02782, EC 4.2.1.44). Catalysed by inosose dehydratase: Namu_3352.
3D-3,5/4-Trihydroxycyclohexane-1,2-dione <=> 5-Deoxy-D-glucuronate. 3D-3,5/4-Trihydroxycyclohexane-1,2-dione + H2O <=> 5-Deoxy-D-glucuronate (R08603, EC 3.7.1.22). Catalysed by 3D-(3,5/4)-trihydroxycyclohexane-1,2-dione acylhydrolase (decyclizing): Namu_4539.
5-Deoxy-D-glucuronate <=> 2-Deoxy-5-keto-D-gluconic acid (R08503, EC 5.3.1.30). Catalysed by 5-deoxy-glucuronate isomerase: Namu_4540.
2-Deoxy-5-keto-D-gluconic acid <=> 2-Deoxy-5-keto-D-gluconic acid 6-phosphate. 2-Deoxy-5-keto-D-gluconic acid + ATP <=> 2-Deoxy-5-keto-D-gluconic acid 6-phosphate + ADP (R05661, EC 2.7.1.92). Catalysed by 5-dehydro-2-deoxygluconokinase: Namu_4542.
Benzoyl phosphate <=> Benzoate. Benzoyl phosphate + H2O <=> Benzoate + Orthophosphate (R01421, EC 3.6.1.7). Catalysed by acylphosphatase: Namu_1888.
Cholesterol <=> Cholest-4-en-3-one. Cholesterol + Oxygen <=> Cholest-4-en-3-one + Hydrogen peroxide (R01459, EC 1.1.3.6). Catalysed by cholesterol oxidase: Namu_2922.
Pyridoxine <=> Pyridoxal. Pyridoxine + NADP+ <=> Pyridoxal + NADPH + H+ (R01708, EC 1.1.1.65). Catalysed by pyridoxine 4-dehydrogenase: Namu_0329.
Pyridoxamine <=> Pyridoxal. Pyridoxamine + H2O + Oxygen <=> Pyridoxal + Ammonia + Hydrogen peroxide (R01710, EC 1.4.3.5). Catalysed by pyridoxamine 5'-phosphate oxidase: Namu_4707.
Pyridoxine <=> Pyridoxal. Pyridoxine + Oxygen <=> Pyridoxal + Hydrogen peroxide (R01711, EC 1.4.3.5). Catalysed by pyridoxamine 5'-phosphate oxidase: Namu_4707.
L-Homoserine <=> O-Phospho-L-homoserine. ATP + L-Homoserine <=> ADP + O-Phospho-L-homoserine (R01771, EC 2.7.1.39). Catalysed by homoserine kinase: Namu_2097.
O-Phospho-L-homoserine <=> L-Threonine. O-Phospho-L-homoserine + H2O <=> L-Threonine + Orthophosphate (R01466, EC 4.2.3.1). Catalysed by threonine synthase: Namu_1550, Namu_2096.
L-Threonine <=> Glycine. L-Threonine <=> Glycine + Acetaldehyde (R00751, EC 4.1.2.48). Catalysed by threonine aldolase: Namu_4532.
L-Homoserine <=> L-Aspartate 4-semialdehyde. L-Homoserine + NAD+ <=> L-Aspartate 4-semialdehyde + NADH + H+ (R01773, EC 1.1.1.3). Catalysed by homoserine dehydrogenase: Namu_2095.
L-Homoserine <=> L-Aspartate 4-semialdehyde. L-Homoserine + NADP+ <=> L-Aspartate 4-semialdehyde + NADPH + H+ (R01775, EC 1.1.1.3). Catalysed by homoserine dehydrogenase: Namu_2095.
L-Homoserine <=> O-Succinyl-L-homoserine. Succinyl-CoA + L-Homoserine <=> CoA + O-Succinyl-L-homoserine (R01777, EC 2.3.1.46). Catalysed by homoserine O-acetyltransferase/O-succinyltransferase: Namu_0373, Namu_4432.
Androstenedione <=> Androsta-1,4-diene-3,17-dione. Androstenedione + Acceptor <=> Androsta-1,4-diene-3,17-dione + Reduced acceptor (R09884, EC 1.3.99.4). Catalysed by 3-oxosteroid 1-dehydrogenase: Namu_2896.
(S)-Lactate <=> Pyruvate. (S)-Lactate + NAD+ <=> Pyruvate + NADH + H+ (R00703, EC 1.1.1.27). Catalysed by L-lactate dehydrogenase: Namu_0206.
2,4-Diketo-3-deoxy-L-fuconate <=> (S)-Lactate. 2,4-Diketo-3-deoxy-L-fuconate + H2O <=> (S)-Lactate + Pyruvate (R10691, EC 3.7.1.26). Catalysed by 2,4-didehydro-3-deoxy-L-rhamnonate hydrolase: Namu_4858.
D-Mannonate <=> D-Fructuronate. D-Mannonate + NAD+ <=> D-Fructuronate + NADH + H+ (R02454, EC 1.1.1.57). Catalysed by fructuronate reductase: Namu_4288.
N-Succinyl-LL-2,6-diaminoheptanedioate <=> LL-2,6-Diaminoheptanedioate. N-Succinyl-LL-2,6-diaminoheptanedioate + H2O <=> Succinate + LL-2,6-Diaminoheptanedioate (R02734, EC 3.5.1.18). Catalysed by succinyl-diaminopimelate desuccinylase: Namu_2318, Namu_4301.
LL-2,6-Diaminoheptanedioate <=> meso-2,6-Diaminoheptanedioate (R02735, EC 5.1.1.7). Catalysed by diaminopimelate epimerase: Namu_3982.
meso-2,6-Diaminoheptanedioate <=> L-Lysine. meso-2,6-Diaminoheptanedioate <=> L-Lysine + CO2 (R00451, EC 4.1.1.20). Catalysed by diaminopimelate decarboxylase: Namu_2093, Namu_3879.
D-Allose 6-phosphate <=> D-Allulose 6-phosphate (R09030, EC 5.3.1.6). Catalysed by ribose 5-phosphate isomerase B: Namu_0829, Namu_0881, Namu_2335.
3-Hydroxy-3-(4-methylpent-3-en-1-yl)glutaryl-CoA <=> 7-Methyl-3-oxo-6-octenoyl-CoA. 3-Hydroxy-3-(4-methylpent-3-en-1-yl)glutaryl-CoA <=> 7-Methyl-3-oxo-6-octenoyl-CoA + Acetate (R08090, EC 4.1.3.4). Catalysed by hydroxymethylglutaryl-CoA lyase: Namu_0348, Namu_4266.
7-Methyl-3-oxo-6-octenoyl-CoA <=> 5-Methylhex-4-enoyl-CoA + Acetyl-CoA. 7-Methyl-3-oxo-6-octenoyl-CoA + CoA <=> 5-Methylhex-4-enoyl-CoA + Acetyl-CoA (R08091, EC 2.3.1.16). Catalysed by acetyl-CoA acyltransferase: Namu_3548, Namu_5371.
5-Methyl-3-oxo-4-hexenoyl-CoA <=> 3-Methylcrotonyl-CoA. 5-Methyl-3-oxo-4-hexenoyl-CoA + CoA <=> 3-Methylcrotonyl-CoA + Acetyl-CoA (R08095, EC 2.3.1.16). Catalysed by acetyl-CoA acyltransferase: Namu_3548, Namu_5371.
2-Chloromaleylacetate <=> 2-Maleylacetate. 2-Chloromaleylacetate + NADH <=> 2-Maleylacetate + NAD+ + Cl- (R05355, EC 1.3.1.32). Catalysed by maleylacetate reductase: Namu_4672.
O-Phospho-L-serine <=> 3-Phosphonooxypyruvate. O-Phospho-L-serine + 2-Oxoglutarate <=> 3-Phosphonooxypyruvate + L-Glutamate (R04173, EC 2.6.1.52). Catalysed by phosphoserine aminotransferase: Namu_4709.
2,3,4,5-Tetrahydrodipicolinate <=> (2S,4S)-4-Hydroxy-2,3,4,5-tetrahydrodipicolinate. 2,3,4,5-Tetrahydrodipicolinate + NAD+ + H2O <=> (2S,4S)-4-Hydroxy-2,3,4,5-tetrahydrodipicolinate + NADH + H+ (R04198, EC 1.17.1.8). Catalysed by 4-hydroxy-tetrahydrodipicolinate reductase: Namu_2227.
2,3,4,5-Tetrahydrodipicolinate <=> (2S,4S)-4-Hydroxy-2,3,4,5-tetrahydrodipicolinate. 2,3,4,5-Tetrahydrodipicolinate + NADP+ + H2O <=> (2S,4S)-4-Hydroxy-2,3,4,5-tetrahydrodipicolinate + NADPH + H+ (R04199, EC 1.17.1.8). Catalysed by 4-hydroxy-tetrahydrodipicolinate reductase: Namu_2227.
Protoanemonin <=> cis-Acetylacrylate. Protoanemonin + H2O <=> cis-Acetylacrylate (R05510, EC 3.1.1.45). Catalysed by carboxymethylenebutenolidase: Namu_2943.
2-Bromomaleylacetate <=> 2-Maleylacetate. 2-Bromomaleylacetate + NADH + H+ <=> 2-Maleylacetate + NAD+ + Bromide (R07781, EC 1.3.1.32). Catalysed by maleylacetate reductase: Namu_4672.
2,3,4,5-Tetrahydrodipicolinate <=> N-Succinyl-2-L-amino-6-oxoheptanedioate. Succinyl-CoA + 2,3,4,5-Tetrahydrodipicolinate + H2O <=> CoA + N-Succinyl-2-L-amino-6-oxoheptanedioate (R04365, EC 2.3.1.117). Catalysed by 2,3,4,5-tetrahydropyridine-2,6-dicarboxylate N-succinyltransferase: Namu_4304.
N-Succinyl-LL-2,6-diaminoheptanedioate <=> N-Succinyl-2-L-amino-6-oxoheptanedioate. N-Succinyl-LL-2,6-diaminoheptanedioate + 2-Oxoglutarate <=> N-Succinyl-2-L-amino-6-oxoheptanedioate + L-Glutamate (R04475, EC 2.6.1.17). Catalysed by acetylornithine/N-succinyldiaminopimelate aminotransferase: Namu_4128; N-succinyldiaminopimelate aminotransferase: Namu_0835.
cis-4-Carboxymethylenebut-2-en-4-olide <=> 2-Maleylacetate. cis-4-Carboxymethylenebut-2-en-4-olide + H2O <=> 2-Maleylacetate (R03893, EC 3.1.1.45). Catalysed by carboxymethylenebutenolidase: Namu_2943.
Parathion <=> Paraoxon. Parathion + [Reduced NADPH---hemoprotein reductase] + Oxygen <=> Paraoxon + [Oxidized NADPH---hemoprotein reductase] + Sulfur + H2O (R05259, EC 1.14.14.1). Catalysed by cytochrome P450 / NADPH-cytochrome P450 reductase: Namu_2612, Namu_5109.
Chloroacetaldehyde <=> Chloroacetic acid. Chloroacetaldehyde + NAD+ + H2O <=> Chloroacetic acid + NADH + H+ (R05286, EC 1.2.1.3). Catalysed by aldehyde dehydrogenase (NAD+): Namu_1348, Namu_4544.
Chloroacetic acid <=> Glycolate. Chloroacetic acid + H2O <=> Glycolate + Hydrochloric acid (R05287, EC 3.8.1.3). Catalysed by haloacetate dehalogenase: Namu_5068.
trans-3-Chloro-2-propene-1-ol <=> trans-3-Chloroallyl aldehyde. trans-3-Chloro-2-propene-1-ol + NAD+ <=> trans-3-Chloroallyl aldehyde + NADH + H+ (R05233, EC 1.1.1.1). Catalysed by alcohol dehydrogenase: Namu_4805; acetaldehyde dehydrogenase / alcohol dehydrogenase: Namu_3211; alcohol dehydrogenase, propanol-preferring: Namu_4805, Namu_1805.
trans-3-Chloroallyl aldehyde <=> trans-3-Chloroacrylic acid. trans-3-Chloroallyl aldehyde + H2O <=> trans-3-Chloroacrylic acid + 2 H+ (R05237, EC 1.2.1.3). Catalysed by aldehyde dehydrogenase (NAD+): Namu_1348, Namu_4544.
cis-3-Chloro-2-propene-1-ol <=> cis-3-Chloroallyl aldehyde. cis-3-Chloro-2-propene-1-ol + NAD+ <=> cis-3-Chloroallyl aldehyde + NADH + H+ (R05234, EC 1.1.1.1). Catalysed by alcohol dehydrogenase: Namu_4805; acetaldehyde dehydrogenase / alcohol dehydrogenase: Namu_3211; alcohol dehydrogenase, propanol-preferring: Namu_4805, Namu_1805.
cis-3-Chloroallyl aldehyde <=> cis-3-Chloroacrylic acid. cis-3-Chloroallyl aldehyde + H2O <=> cis-3-Chloroacrylic acid + 2 H+ (R05238, EC 1.2.1.3). Catalysed by aldehyde dehydrogenase (NAD+): Namu_1348, Namu_4544.
2,4-Dichlorophenol <=> 3,5-Dichlorocatechol. 2,4-Dichlorophenol + Oxygen + NADPH + H+ <=> 3,5-Dichlorocatechol + NADP+ + H2O (R03997, EC 1.14.13.20). Catalysed by 2,4-dichlorophenol 6-monooxygenase: Namu_0227.
2-Hydroxy-6-oxoocta-2,4,7-trienoate <=> 2-Hydroxy-2,4-pentadienoate + Acrylic acid. 2-Hydroxy-6-oxoocta-2,4,7-trienoate + H2O <=> 2-Hydroxy-2,4-pentadienoate + Acrylic acid (R05362, EC 3.7.1.9). Catalysed by 2-hydroxymuconate-semialdehyde hydrolase: Namu_4111.
Benzoylacetyl-CoA <=> Benzoyl-CoA. Benzoylacetyl-CoA + CoA <=> Benzoyl-CoA + Acetyl-CoA (R05506, EC 2.3.1.16). Catalysed by acetyl-CoA acyltransferase: Namu_3548, Namu_5371.
3-(2,3-Dihydroxyphenyl)propanoate <=> 2-Hydroxy-6-oxonona-2,4-diene-1,9-dioate. 3-(2,3-Dihydroxyphenyl)propanoate + Oxygen <=> 2-Hydroxy-6-oxonona-2,4-diene-1,9-dioate (R04376, EC 1.13.11.16). Catalysed by 2,3-dihydroxyphenylpropionate 1,2-dioxygenase: Namu_1342.
3-(3-Hydroxyphenyl)propanoic acid <=> 3-(2,3-Dihydroxyphenyl)propanoate. 3-(3-Hydroxyphenyl)propanoic acid + Oxygen + NADH + H+ <=> 3-(2,3-Dihydroxyphenyl)propanoate + H2O + NAD+ (R06786, EC 1.14.13.127). Catalysed by 3-(3-hydroxy-phenyl)propionate hydroxylase: Namu_1344.
Phenylpropanoate <=> cis-3-(Carboxy-ethyl)-3,5-cyclo-hexadiene-1,2-diol. Phenylpropanoate + Oxygen + NADH + H+ <=> cis-3-(Carboxy-ethyl)-3,5-cyclo-hexadiene-1,2-diol + NAD+ (R06782, EC 1.14.12.19). Catalysed by 3-phenylpropionate/trans-cinnamate dioxygenase ferredoxin reductase component: Namu_0741, Namu_3641.
4-Chlorophenol <=> 4-Chlorocatechol. 4-Chlorophenol + Oxygen + NADPH + H+ <=> 4-Chlorocatechol + NADP+ + H2O (R05441, EC 1.14.13.20). Catalysed by 2,4-dichlorophenol 6-monooxygenase: Namu_0227.
cis-2-Chloro-4-carboxymethylenebut-2-en-1,4-olide <=> 2-Chloromaleylacetate. cis-2-Chloro-4-carboxymethylenebut-2-en-1,4-olide + H2O <=> 2-Chloromaleylacetate (R05511, EC 3.1.1.45). Catalysed by carboxymethylenebutenolidase: Namu_2943.
trans-4-Carboxymethylenebut-2-en-4-olide <=> 2-Maleylacetate. trans-4-Carboxymethylenebut-2-en-4-olide + H2O <=> 2-Maleylacetate (R06838, EC 3.1.1.45). Catalysed by carboxymethylenebutenolidase: Namu_2943.
1-Carboxybiuret <=> Urea-1,3-dicarboxylate. 1-Carboxybiuret + H2O <=> Urea-1,3-dicarboxylate + Ammonia (R12333, EC 3.5.1.131). Catalysed by 1-carboxybiuret hydrolase: Namu_0017.
Urea-1-carboxylate <=> CO2. Urea-1-carboxylate + H2O <=> 2 CO2 + 2 Ammonia (R00005, EC 3.5.1.54). Catalysed by allophanate hydrolase: Namu_2026.
D-Mannonate <=> 2-Dehydro-3-deoxy-D-gluconate. D-Mannonate <=> 2-Dehydro-3-deoxy-D-gluconate + H2O (R05606, EC 4.2.1.8). Catalysed by mannonate dehydratase: Namu_4287.
2,5-Dichloro-carboxymethylenebut-2-en-4-olide <=> 2,5-Dichloro-4-oxohex-2-enedioate. 2,5-Dichloro-carboxymethylenebut-2-en-4-olide + H2O <=> 2,5-Dichloro-4-oxohex-2-enedioate (R06835, EC 3.1.1.45). Catalysed by carboxymethylenebutenolidase: Namu_2943.
2,5-Dichloro-4-oxohex-2-enedioate <=> 2-Chloro-3-oxoadipate. 2,5-Dichloro-4-oxohex-2-enedioate + 2 NADH + 2 H+ <=> 2-Chloro-3-oxoadipate + Hydrochloric acid + 2 NAD+ (R06848, EC 1.3.1.32). Catalysed by maleylacetate reductase: Namu_4672.
1-Hydroxymethylnaphthalene <=> 1-Naphthaldehyde. 1-Hydroxymethylnaphthalene + NAD+ <=> 1-Naphthaldehyde + NADH + H+ (R06917, EC 1.1.1.1). Catalysed by alcohol dehydrogenase: Namu_4805; acetaldehyde dehydrogenase / alcohol dehydrogenase: Namu_3211; alcohol dehydrogenase, propanol-preferring: Namu_4805, Namu_1805.
(2-Naphthyl)methanol <=> 2-Naphthaldehyde. (2-Naphthyl)methanol + NAD+ <=> 2-Naphthaldehyde + NADH + H+ (R06927, EC 1.1.1.1). Catalysed by alcohol dehydrogenase: Namu_4805; acetaldehyde dehydrogenase / alcohol dehydrogenase: Namu_3211; alcohol dehydrogenase, propanol-preferring: Namu_4805, Namu_1805.
2-Phenylacetamide <=> Phenylacetic acid. 2-Phenylacetamide + H2O <=> Phenylacetic acid + Ammonia (R02540, EC 3.5.1.4). Catalysed by amidase: Namu_4870.
Benzamide <=> Benzoate. Benzamide + H2O <=> Benzoate + Ammonia (R05590, EC 3.5.1.4). Catalysed by amidase: Namu_4870.
5-Fluoromuconolactone <=> 2-Maleylacetate. 5-Fluoromuconolactone + H2O <=> 2-Maleylacetate + Hydrofluoric acid (R08120, EC 3.1.1.45). Catalysed by carboxymethylenebutenolidase: Namu_2943.
4-Fluoromuconolactone <=> 2-Maleylacetate. 4-Fluoromuconolactone + H2O <=> 2-Maleylacetate + Hydrofluoric acid (R08121, EC 3.1.1.45). Catalysed by carboxymethylenebutenolidase: Namu_2943.
2,3,5-Trichlorodienelactone <=> 2,3,5-Trichloromaleylacetate. 2,3,5-Trichlorodienelactone + H2O <=> 2,3,5-Trichloromaleylacetate (R09136, EC 3.1.1.45). Catalysed by carboxymethylenebutenolidase: Namu_2943.
2,3,5-Trichloromaleylacetate <=> 2,4-Dichloro-3-oxoadipate. 2,3,5-Trichloromaleylacetate + 2 NADH + 2 H+ <=> 2,4-Dichloro-3-oxoadipate + 2 NAD+ + Hydrochloric acid (R09137, EC 1.3.1.32). Catalysed by maleylacetate reductase: Namu_4672.
2,3,5-Trichloromaleylacetate <=> 2,4-Dichloro-3-oxoadipate. 2,3,5-Trichloromaleylacetate + 2 NADPH + 2 H+ <=> 2,4-Dichloro-3-oxoadipate + 2 NADP+ + Hydrochloric acid (R09138, EC 1.3.1.32). Catalysed by maleylacetate reductase: Namu_4672.
3-Chloro-2-methyldienelactone <=> 3-Chloro-2-methylmaleylacetate. 3-Chloro-2-methyldienelactone + H2O <=> 3-Chloro-2-methylmaleylacetate (R09220, EC 3.1.1.45). Catalysed by carboxymethylenebutenolidase: Namu_2943.
2-Chloro-5-methyl-cis-dienelactone <=> 2-Chloro-5-methylmaleylacetate. 2-Chloro-5-methyl-cis-dienelactone + H2O <=> 2-Chloro-5-methylmaleylacetate (R09222, EC 3.1.1.45). Catalysed by carboxymethylenebutenolidase: Namu_2943.
2-Chloro-5-methylmaleylacetate <=> 5-Methylmaleylacetate. 2-Chloro-5-methylmaleylacetate + NADH + H+ <=> 5-Methylmaleylacetate + NAD+ + Hydrochloric acid (R09223, EC 1.3.1.32). Catalysed by maleylacetate reductase: Namu_4672.
5-Methylmaleylacetate <=> 2-Methyl-3-oxoadipate. 5-Methylmaleylacetate + NADH + H+ <=> 2-Methyl-3-oxoadipate + NAD+ (R09224, EC 1.3.1.32). Catalysed by maleylacetate reductase: Namu_4672.
1D-chiro-Inositol <=> 1-Keto-D-chiro-inositol. 1D-chiro-Inositol + NAD+ <=> 1-Keto-D-chiro-inositol + NADH + H+ (R09951, EC 1.1.1.369). Catalysed by myo-inositol 2-dehydrogenase / D-chiro-inositol 1-dehydrogenase: Namu_1848, Namu_3353, Namu_4534.
Methanesulfonic acid <=> Sulfite. Methanesulfonic acid + Reduced FMN + Oxygen <=> FMN + Sulfite + H2O + Formaldehyde (R10206, EC 1.14.14.34, 1.14.14.5). Catalysed by FMN reductase: Namu_0700, Namu_4350, Namu_4580; alkanesulfonate monooxygenase: Namu_4348.
3,24-Dioxocholest-4-en-26-oyl-CoA <=> 3-Oxochol-4-en-24-oyl-CoA. 3,24-Dioxocholest-4-en-26-oyl-CoA + CoA <=> 3-Oxochol-4-en-24-oyl-CoA + Propanoyl-CoA (R13467, EC 2.3.1.16). Catalysed by acetyl-CoA acyltransferase: Namu_3548, Namu_5371.
3,22-Dioxochol-4-en-24-oyl-CoA <=> 3-Oxopregnene-20-carboxyl-CoA. 3,22-Dioxochol-4-en-24-oyl-CoA + CoA <=> 3-Oxopregnene-20-carboxyl-CoA + Acetyl-CoA (R13471, EC 2.3.1.16). Catalysed by acetyl-CoA acyltransferase: Namu_3548, Namu_5371.
3-[(3aS,4S,5R,7aS)-5-Hydroxy-7a-methyl-1-oxooctahydro-1H-inden-4-yl]-3-oxopropanoyl-CoA <=> (3aS,4S,5R,7aS)-5-Hydroxy-7a-methyl-1-oxooctahydro-1H-indene-4-carboxyl-CoA + Acetyl-CoA. 3-[(3aS,4S,5R,7aS)-5-Hydroxy-7a-methyl-1-oxooctahydro-1H-inden-4-yl]-3-oxopropanoyl-CoA + CoA <=> (3aS,4S,5R,7aS)-5-Hydroxy-7a-methyl-1-oxooctahydro-1H-indene-4-carboxyl-CoA + Acetyl-CoA (R13479, EC 2.3.1.16). Catalysed by acetyl-CoA acyltransferase: Namu_3548, Namu_5371.
9-Carboxy-6-methyl-3,7-dioxononanoyl-CoA <=> 7-Carboxy-4-methyl-5-oxoheptanoyl-CoA. 9-Carboxy-6-methyl-3,7-dioxononanoyl-CoA + CoA <=> 7-Carboxy-4-methyl-5-oxoheptanoyl-CoA + Acetyl-CoA (R13483, EC 2.3.1.16). Catalysed by acetyl-CoA acyltransferase: Namu_3548, Namu_5371.
Triuret <=> 1-Carboxybiuret. Triuret + H2O <=> 1-Carboxybiuret + Ammonia (R13636, EC 3.5.2.-). Catalysed by triuret hydrolase: Namu_2027.

Other genes on the map
Namu_0969: L-carnitine dehydratase/bile acid-inducible protein F [K01796; EC 5.1.99.4]

Name of this pathway: Microbial metabolism in diverse environments - Nakamurella multipartita
KEGG pathway nml01120

Modules complete in this genome
Pentose phosphate pathway (Pentose phosphate cycle) (M00004)
Pentose phosphate pathway, oxidative phase, glucose-6P => ribulose-5P (M00006)
Pentose phosphate pathway, non-oxidative phase, fructose-6P => ribose-5P (M00007)
Assimilatory sulfate reduction, sulfate => H2S (M00176)
Trans-cinnamate degradation, trans-cinnamate => acetyl-CoA (M00545)
Assimilatory nitrate reduction, nitrate => ammonia (M00531)
Phosphate acetyltransferase-acetate kinase pathway, acetyl-CoA => acetate (M00579)
CAM (Crassulacean acid metabolism), dark (M00168)

Related pathways
Glycolysis / Gluconeogenesis; Citrate cycle (TCA cycle); Pentose phosphate pathway; Fructose and mannose metabolism; Ascorbate and aldarate metabolism; Purine metabolism; Glycine, serine and threonine metabolism; Lysine biosynthesis; Lysine degradation; Tyrosine metabolism; Phenylalanine metabolism; Chlorocyclohexane and chlorobenzene degradation; Benzoate degradation; Fluorobenzoate degradation; Inositol phosphate metabolism; Pyruvate metabolism; Dioxin degradation; Xylene degradation; Toluene degradation; Chloroalkane and chloroalkene degradation; Naphthalene degradation; Aminobenzoate degradation; Glyoxylate and dicarboxylate metabolism; Styrene degradation; Methane metabolism; Carbon fixation by Calvin cycle; Other carbon fixation pathways; Vitamin B6 metabolism; Nicotinate and nicotinamide metabolism; Atrazine degradation; Pinene, camphor and geraniol degradation; Nitrogen metabolism; Sulfur metabolism; Steroid degradation
